AGORA2 Bacteroides vulgatus ERR2221256: Alanine and aspartate metabolism
Organism: Bacteroides vulgatus ERR2221256
10 reactions and 13 genes.

1. Alanine dehydrogenase (EC 1.4.1.1) (ALAD_R)
   L-alanine + H2O + NAD+ <=> H+ + NADH + Ammonium + Pyruvate  (cytosol)
   Genes: ERR2221256.contigs.RAST.CDS.1143
   MetaNetX MNXR81648

2. Alanine Racemase (ALAR), EC 5.1.1.1
   L-alanine <=> D-alanine  (cytosol)
   Genes: ERR2221256.contigs.RAST.CDS.3707
   Rhea 20252; KEGG R00401; MetaNetX MNXR95693

3. D-alanine--D-alanine ligase (EC 6.3.2.4) (ALAALA)
   2 D-alanine + ATP => ADP + D-Alanyl-D-alanine + H+ + phosphate  (cytosol)
   MetaNetX MNXR614

4. Argininosuccinate Lyase (ARGSL), EC 4.3.2.1
   N(omega)-(L-Arginino)succinate <=> L-arginine + Fumarate  (cytosol)
   Genes: ERR2221256.contigs.RAST.CDS.4040
   Rhea 24023; KEGG R01086; MetaNetX MNXR95948

5. Argininosuccinate Synthase (ARGSS), EC 6.3.4.5
   L-aspartate + ATP + L-citrulline => AMP + N(omega)-(L-Arginino)succinate + H+ + Diphosphate  (cytosol)
   Genes: ERR2221256.contigs.RAST.CDS.3910
   Rhea 10935; KEGG R01954; MetaNetX MNXR95949

6. Asparagine Synthase (Glutamine-Hydrolysing) (ASNS1), EC 6.3.5.4
   L-aspartate + ATP + L-glutamine + H2O => AMP + L-asparagine + L-glutamate + H+ + Diphosphate  (cytosol)
   Genes: ERR2221256.contigs.RAST.CDS.4318
   Rhea 12231; KEGG R00578; MetaNetX MNXR96059

7. L-Asparagine Amidohydrolase / Cyanoamino Acid Metabolism / Nitrogen Metabolism Ec:3.5.1.1 Ec:3.5.1.38 (r0127)
   L-asparagine + H2O => L-aspartate + Ammonium  (cytosol)
   Genes: ERR2221256.contigs.RAST.CDS.4289
   MetaNetX MNXR81754

8. asparagine synthetase (ASNS2), EC 6.3.1.1
   L-aspartate + ATP + Ammonium => AMP + L-asparagine + H+ + Diphosphate  (cytosol)
   Genes: ERR2221256.contigs.RAST.CDS.2943
   MetaNetX MNXR81756

9. L-aspartase (ASPT), EC 4.3.1.1
   L-aspartate => Fumarate + Ammonium  (cytosol)
   Genes: ERR2221256.contigs.RAST.CDS.621
   Rhea 16604; KEGG R00490; MetaNetX MNXR96099

10. Aspartate Transaminase (ASPTA), EC 2.6.1.1
   2-Oxoglutarate + L-aspartate <=> L-glutamate + Oxaloacetate  (cytosol)
   Genes: ERR2221256.contigs.RAST.CDS.3389 or ERR2221256.contigs.RAST.CDS.3578 or ERR2221256.contigs.RAST.CDS.3215 or ERR2221256.contigs.RAST.CDS.4012 or ERR2221256.contigs.RAST.CDS.177
   Rhea 21827; KEGG R00355; MetaNetX MNXR96079